657310.3 (emmamglass/PATHGENN): Monoterpenoid biosynthesis
Organism: Enterococcus faecalis
3 reactions and 1 gene.
The model file names no subsystems; reactions are grouped by the subsystem or pathway that their identifiers have in BiGG, VMH, KEGG or MetaCyc, so a group may be only a fragment of its pathway.

- NADPH + O2 + H+ + Limonene => (-)-trans-Carveol + H2O + NADP in the cytosol. (-)-Limonene,NADPH:oxygen oxidoreductase (6-hydroxylating) (EC 1.14.13.48), encoded by ag:AAC25032.
- NADP + (-)-trans-Carveol <=> Carvol + NADPH + H+ in the cytosol. Carveol Dehydrogenase (EC 1.1.1.243), encoded by ag:AAC25032.
- NADPH + O2 + H+ + Limonene => Perillyl alcohol + H2O + NADP in the cytosol. (-)-Limonene,NADPH:oxygen oxidoreductase (7-hydroxylating) (EC 1.14.13.49), encoded by ag:AAC25032.